SRR9275559.asm1 (Gibbons-Lab/2021_microbiome_course_data): Nucleotides
Organism: an organism or community that the file does not name
3 reactions and 1 gene.
The model file names no subsystems; reactions are grouped by the subsystem or pathway that their identifiers have in BiGG, VMH, KEGG or MetaCyc, so a group may be only a fragment of its pathway.

1. Adenylate kinase (d form)
   DAMP + DATP <-> 2 DADP  (cytosol)
   Genes: k141_55_29

2. Adenylate kinase
   CMP + CTP <-> 2 CDP  (cytosol)
   Genes: k141_55_29

3. Adenylate kinase
   CTP + DCMP <-> CDP + DCDP  (cytosol)
   Genes: k141_55_29